Glycine, serine and threonine metabolism in an organism or community that the file does not name
Subsystem of SRR9219891.asm1 (Gibbons-Lab/2021_microbiome_course_data), a genome-scale metabolic model of an organism or community that the file does not name. It holds 9 reactions and 15 genes.
The model file names no subsystems; reactions are grouped by the subsystem or pathway that their identifiers have in BiGG, VMH, KEGG or MetaCyc, so a group may be only a fragment of its pathway.

1. ALAS
   Glycine + H+ + Succinyl-CoA ⇌ 5-Amino-4-oxopentanoate + CO2 + CoA  (cytosol)

2. CHOLD3
   Choline + NADP+ → Betaine aldehyde + H+ + NADPH  (cytosol)
   Genes: k141_40_191 or k141_95_52

3. BEF
   Betaine aldehyde + FAD + H2O → FADH2 + Glycine betaine + H+  (cytosol)
   Genes: k141_22_173

4. Betaine-aldehyde dehydrogenase (BETALDHx), EC 1.2.1.8
   Betaine aldehyde + H2O + NAD+ → Glycine betaine + 2 H+ + NADH  (cytosol)
   Genes: k141_111_23 or k141_111_248 or k141_22_172
   Rhea 15305, 15306; KEGG R02565; MetaNetX MNXR96237

5. DABAAT, EC 2.6.1.76
   L-2,4-Diaminobutanoate + 2-Oxoglutarate + H+ → L-Aspartate 4-semialdehyde + L-Glutamate  (cytosol)
   Genes: k141_94_185
   Rhea 11160, 11161; KEGG R06977; MetaNetX MNXR97074

6. Glycine-cleavage complex (GCCa), EC 1.4.4.2
   Glycine + H+ + Lipoylprotein S2X → S Aminomethyldihydrolipoylprotein CH6NS2X + CO2  (cytosol)
   Genes: k141_61_86 or (k141_61_86 and k141_61_87) or (k141_102_5 and k141_61_86 and k141_61_87)
   KEGG R03425; MetaNetX MNXR100067

7. 2-Oxobutanoate dehydrogenase, cytosolic (OBDHc)
   2-Oxobutanoate + CoA + NAD+ → CO2 + NADH + Propanoyl-CoA  (cytosol)
   Genes: (k141_102_4 and k141_22_185) or (k141_102_4 and k141_44_32)
   Rhea 33223, 33224; MetaNetX MNXR102133

8. Serine racemase (SERR), EC 5.1.1.10, 5.1.1.18
   L-Serine ⇌ D-Serine  (cytosol)
   Genes: k141_44_38
   Rhea 10980, 10981; KEGG R00589; MetaNetX MNXR104348

9. L-serine ammonia-lyase (SER_AL), EC 4.3.1.15, 4.3.1.17, 4.3.1.19
   L-Serine → H+ + Ammonia + Pyruvate  (cytosol)
   Genes: k141_97_8
   Rhea 19169, 19170; KEGG R00220, R00223; MetaNetX MNXR104339